One subsystem of Xfm1158 (MetExplore/met4j), a genome-scale metabolic model of an organism or community that the file does not name: 10 reactions and 10 genes.

1. ACOCMT, EC 2.1.3.9
   N2 Acetyl L ornithine + Carbamoyl_phosphate -> accitr + proton + Phosphate  (cytosol)
   Genes: XFCFBP8418_025290

2. ACCITRH, EC 3.5.1.16
   accitr + H2O -> L_Citrulline + Acetate  (cytosol)
   Genes: XFCFBP8418_025270

3. N-carbamoylputrescine amidase, EC 3.5.1.53
   H2O + 2 proton + N-Carbamoylputrescine -> Carbon dioxide + Putrescine + Ammonium  (cytosol)
   Genes: No_Assignment

4. glutamine_synthetase, EC 6.3.1.2
   L_Glutamate + Ammonium + ATP -> proton + Phosphate + L_Glutamine + ADP  (cytosol)
   Genes: XFCFBP8418_017710

5. glutaminase, EC 3.5.1.2
   L_Glutamine + H2O -> L_Glutamate + Ammonium  (cytosol)
   Genes: XFCFBP8418_026750

6. Glutamate dehydrogenase  NAD, EC 1.4.1.4
   L_Glutamate + H2O + Nicotinamide adenine dinucleotide -> Nicotinamide adenine dinucleotide reduced + 2_Oxoglutarate + proton + Ammonium  (cytosol)
   Genes: XFCFBP8418_001660

7. ornithine_transaminase, EC 2.6.1.13
   Ornithine + 2_Oxoglutarate -> L_Glutamate + L Glutamate 5 semialdehyde  (cytosol)
   Genes: XFCFBP8418_003360

8. P5CG
   L Glutamate 5 semialdehyde <-> H2O + proton + 1 Pyrroline 5 carboxylate  (cytosol)
   Genes: No_Assignment

9. N acetylglutamate synthase, EC 2.3.1.1
   L_Glutamate + Acetyl_CoA <-> proton + Coenzyme_A + N Acetyl L glutamate  (cytosol)
   Genes: XFCFBP8418_025260

10. glutamate synthase NADPH, EC 1.4.1.13
   2_Oxoglutarate + proton + L_Glutamine + Nicotinamide adenine dinucleotide phosphate reduced -> Nicotinamide adenine dinucleotide phosphate + 2 L_Glutamate  (cytosol)
   Genes: XFCFBP8418_013360 and XFCFBP8418_013350

Subsystem: Glutamate Metabolism